Riboflavin metabolism in an organism or community that the file does not name
Subsystem of 1313.39228 (emmamglass/Bacterial_Pathogens_GENRE_Database), a genome-scale metabolic model of an organism or community that the file does not name. It holds 10 reactions and 13 genes.
The model file names no subsystems; reactions are grouped by the subsystem or pathway that their identifiers have in BiGG, VMH, KEGG or MetaCyc, so a group may be only a fragment of its pathway.
The model names genes by KEGG entries, such as ssah:HSISS4_00894. These are probably homologs, not this organism's own genes.

1. 5-amino-6-(5-phosphoribitylamino)uracil phosphatase (rxn31834_c), EC 3.1.3.-, 3.1.3.104
   5-Amino-6--5-phosphoribitylaminouracil + H2O → 4--1-D-Ribitylamino-5-aminouracil + Phosphate  (cytosol)
   Genes: ssah:HSISS4_00894 or pnp:IJ22_02920 or snm:SP70585_0345 or bay:RBAM_004270 or bmet:BMMGA3_09445 or bsn:BSn5_13635 or ege:EM595_1046

2. 5-amino-6-(D-ribitylamino)uracil butanedionetransferase (rxn32021_c), EC 2.5.1.78
   3-4-dihydroxy-2-butanone4-phosphate + 4--1-D-Ribitylamino-5-aminouracil → 6-7-Dimethyl-8--1-D-ribityllumazine + 2 H2O + Phosphate + H+  (cytosol)
   Genes: spn:SP_0175

3. 6,7-Dimethyl-8-(1-D-ribityl)lumazine:6,7-dimethyl-8-(1-D-ribityl) (rxn32591_c), EC 2.5.1.9
   H+ + 2 6-7-Dimethyl-8--1-D-ribityllumazine → Riboflavin + 4--1-D-Ribitylamino-5-aminouracil  (cytosol)
   Genes: spn:SP_0177

4. ATP:riboflavin 5'-phosphotransferase (rxn32424_c), EC 2.7.1.26
   Riboflavin + ATP ⇌ ADP + FMN  (cytosol)
   Genes: spd:SPD_0994 or sbr:SY1_23010

5. ATP:FMN adenylyltransferase (rxn33129_c), EC 2.7.7.2
   ATP + FMN → FAD + PPi  (cytosol)
   Genes: spd:SPD_0994 or sbr:SY1_23010

6. Fmn Hydrolase (rxn38689_c), EC 3.1.3.-, 3.1.3.102, 3.1.3.2
   H2O + FMN → Phosphate + H+ + Riboflavin  (cytosol)
   Genes: ssah:HSISS4_00894 or ege:EM595_1046

7. 5-Amino-6-(5-Phosphoribitylamino)Uracil:Nadp+ 1'-Oxidoreductase (rxn33143_c), EC 1.1.1.193
   NADP + 5-Amino-6--5-phosphoribitylaminouracil ⇌ NADPH + H+ + 5-Amino-6--5-phosphoribosylaminouracil  (cytosol)
   Genes: spx:SPG_0169

8. 3,4-Dihydroxy-2-butanone 4-phosphate synthase (rxn32814_c), EC 4.1.99.12
   D-Ribulose5-phosphate → Formate + H+ + 3-4-dihydroxy-2-butanone4-phosphate  (cytosol)
   Genes: sjj:SPJ_0193

9. GTP 7,8-8,9-dihydrolase (diphosphate-forming) (rxn32287_c), EC 3.5.4.25
   3 H2O + GTP → PPi + Formate + 3 H+ + 2,5-Diamino-6-(5'-phosphoribosylamino)-4-pyrimidineone  (cytosol)
   Genes: sjj:SPJ_0193

10. 2,5-Diamino-6-hydroxy-4-(5-phosphoribosylamino)-pyrimidine 2-aminohydrolase (rxn32932_c), EC 3.5.4.26
   2,5-Diamino-6-(5'-phosphoribosylamino)-4-pyrimidineone + H2O + H+ → 5-Amino-6--5-phosphoribosylaminouracil + NH3  (cytosol)
   Genes: spx:SPG_0169